One subsystem of Yersinia pestis CO92_GCF_000009065.1.seed (wupeng1998/PEAR), a genome-scale metabolic model of Yersinia pestis CO92: 7 reactions and 6 genes.
The model file names no subsystems; reactions are grouped by the subsystem or pathway that their identifiers have in BiGG, VMH, KEGG or MetaCyc, so a group may be only a fragment of its pathway.

reaction | equation | compartment | EC | gene rule | PMID
adenylyltransferase and sulfurtransferase MOCS3 | PPi + Carboxyadenylated-MPT-synthases => ATP + MPT-Synthases [c0] | cytosol | 2.7.7.80 | moeB | -
thiocarboxylated molybdopterin synthase:cyclic pyranopterin monophosphate sulfurtransferase | Molybdopterin + 2 MPT-Synthases [c0] => H2O + 8-amino-2,12,12-trihydroxy-4,4a,5a,6,9,10,11,11a,12,12a-decahydro-[1,3,2]dioxaphosphinino[4',5':5,6]pyrano[3,2-g]pteridine 2-oxide + 2 Thiocarboxylated-MPT-synthases | cytosol | 2.8.1.12 | moaE | -
rxn41896_c0 | H2O + 8-amino-2,12,12-trihydroxy-4,4a,5a,6,9,10,11,11a,12,12a-decahydro-[1,3,2]dioxaphosphinino[4',5':5,6]pyrano[3,2-g]pteridine 2-oxide + 2 Thiocarboxylated-MPT-synthases <=> 4 H+ + Molybdopterin + 2 C-terminal Gly-Gly residue | cytosol | 2.8.1.12 | moaE | -
ATP:molybdopterin adenylyltransferase | ATP + Molybdopterin <=> PPi + 5'-O-{[({[(5aR,8R,9aR)-2-amino-4-oxo-6-sulfanyl-7-sulfido-3,5,5a,8,9a,10-hexahydro-4H-pyrano[3,2-g]pteridin-8-yl]methoxy}phosphinato)oxy]phosphinato}adenosine | cytosol | 2.7.7.75 | mog | -
adenylyl-molybdopterin:molybdate molybdate transferase (AMP-forming) | H+ + Molybdate + 5'-O-{[({[(5aR,8R,9aR)-2-amino-4-oxo-6-sulfanyl-7-sulfido-3,5,5a,8,9a,10-hexahydro-4H-pyrano[3,2-g]pteridin-8-yl]methoxy}phosphinato)oxy]phosphinato}adenosine => H2O + AMP + Mo-molybdopterin | cytosol | 2.10.1.1 | moeA | -
rxn45996_c0 | H2O + (8S)-3',8-cyclo-7,8-dihydroguanosine 5'-triphosphate <=> PPi + 8-amino-2,12,12-trihydroxy-4,4a,5a,6,9,10,11,11a,12,12a-decahydro-[1,3,2]dioxaphosphinino[4',5':5,6]pyrano[3,2-g]pteridine 2-oxide | cytosol | 4.6.1.17 | moaC | -
rxn45425_c0 | S-Adenosyl-L-methionine + GTP + A(H2) <=> L-Methionine + H+ + 5'-Deoxyadenosine + an oxidized electron carrier + (8S)-3',8-cyclo-7,8-dihydroguanosine 5'-triphosphate | cytosol | 4.1.99.22 | moaA | -

Genes: moaE, moeB, moaA, moaC, moeA, mog

Subsystem: molybdenum cofactor biosynthesis